Alternate Carbon source in an organism or community that the file does not name
Subsystem of iSF_1195 (pascalaldo/bigg_models_data), a genome-scale metabolic model of an organism or community that the file does not name. It holds 4 reactions and 6 genes.

- D Galactosamine [periplasm] + Phosphoenolpyruvate [cytosol] => Pyruvate [cytosol] + D Galactosamine 6 phosphate [cytosol]. D Galactosamine transport via PEPPyr periplasm, encoded by SF3171 and agaB and SF3175 and SF3176.
- H2O + D Galactosamine 6 phosphate => Ammonium + D Tagatose 6 phosphate in the cytosol. N Acetyl D Galactosamine 6 phosphate isomerase (EC 3.5.99, 5.3.1.-), encoded by SF3177.
- H2O + Raffinose => D-Fructose + Melibiose in the periplasm. raffinose hydrolase (EC 3.2.1.26), encoded by SF2430.
- N Acetyl D galactosamine 6 phosphate + H2O => Ammonium + D Galactosamine 6 phosphate in the cytosol. D Galactosamine 6 phosphate isomerase, encoded by SF3177.

Genes: SF3177, SF3171, agaB, SF3175, SF3176, SF2430